Reactions with no subsystem in Streptomyces violaceusniger Tu 4113 (part 8 of 8)
Subsystem of Path2Models BMID000000140277, a genome-scale metabolic model of Streptomyces violaceusniger Tu 4113. It holds 845 reactions and 1124 genes.

736. MNXR22483_i, EC 2.4.1.25
   a long-linear glucan + alpha-D-glucose <-> a short glucan  (intracellular)
   Genes: MetaCyc_GHK6_7749_MONOMER

737. MNXR22480_i, EC 3.2.1.1
   H2O + a long-linear glucan <-> a short glucan  (intracellular)
   Genes: MetaCyc_GHK6_1536_MONOMER or MetaCyc_GHK6_2004_MONOMER or MetaCyc_GHK6_5232_MONOMER or MetaCyc_GHK6_7104_MONOMER or MetaCyc_GHK6_7111_MONOMER

738. MNXR63885_i, EC 2.4.1.1
   phosphate + alpha-D-glucose <-> alpha-D-glucose 1-phosphate(2-) + alpha-D-glucose  (intracellular)
   Genes: MetaCyc_GHK6_1540_MONOMER

739. alpha,alpha-trehalose:phosphate alpha-D-glucosyltransferase (MNXR33869_i), EC 2.4.1.231
   alpha,alpha-trehalose + phosphate <-> alpha-D-glucose 1-phosphate(2-) + alpha-D-glucose  (intracellular)
   Genes: MetaCyc_GHK6_1535_MONOMER

740. MNXR37313_i
   beta-D-glucose 1-phosphate(2-) <-> alpha-D-glucose 1-phosphate(2-)  (intracellular)

741. MNXR37050_i, EC 2.4.1.20
   beta-D-glucose + alpha-D-glucose 1-phosphate(2-) <-> beta-cellobiose + phosphate  (intracellular)

742. MNXR36908_i, EC 3.2.1.176, 3.2.1.91
   H2O + cellodextrin <-> beta-cellobiose  (intracellular)
   Genes: MetaCyc_GHK6_1652_MONOMER or MetaCyc_GHK6_2183_MONOMER or MetaCyc_GHK6_6520_MONOMER or MetaCyc_GHK6_7944_MONOMER or MetaCyc_GHK6_8048_MONOMER or MetaCyc_GHK6_8754_MONOMER

743. MNXR62577_i, EC 3.2.1.-, 3.2.1.91
   H2O + maltotetraose <-> 2 beta-cellobiose  (intracellular)
   Genes: MetaCyc_GHK6_5236_MONOMER

744. MNXR37051_i, EC 2.4.1.49
   cellodextrin + phosphate <-> a 1,4-β-D-glucan + alpha-D-glucose 1-phosphate(2-)  (intracellular)
   Genes: MetaCyc_GHK6_1032_MONOMER

745. MNXR37560_i, EC 2.4.1.1
   a linear malto-oligosaccharide + phosphate <-> a linear malto-oligosaccharide + alpha-D-glucose 1-phosphate(2-)  (intracellular)
   Genes: MetaCyc_GHK6_1540_MONOMER

746. MNXR37629_i, EC 2.4.1.1
   a long-linear glucan + phosphate <-> a long-linear glucan + alpha-D-glucose 1-phosphate(2-)  (intracellular)
   Genes: MetaCyc_GHK6_1540_MONOMER

747. MNXR22478_i, EC 3.2.1.1
   starch + H2O <-> a large-branched glucan  (intracellular)
   Genes: MetaCyc_GHK6_1536_MONOMER or MetaCyc_GHK6_2004_MONOMER or MetaCyc_GHK6_5232_MONOMER or MetaCyc_GHK6_7104_MONOMER or MetaCyc_GHK6_7111_MONOMER

748. MNXR11325_i, EC 2.7.8.26
   H(+) + GMP(3-) + adenosylcobalamin 5'-phosphate <-> adenosylcobinamide-GDP + alpha-ribazole 5'-phosphate(2-)  (intracellular)
   Genes: MetaCyc_GHK6_7057_MONOMER

749. MNXR63919_i
   3-trans,5-cis-tetradecadienoyl-CoA <-> 2-trans,5-cis-tetradecadienoyl-CoA  (intracellular)

750. MNXR24269_i
   H2O + 2-trans,5-cis-tetradecadienoyl-CoA <-> 3-hydroxy-5-cis-tetradecenoyl-CoA  (intracellular)
   Genes: MetaCyc_GHK6_748_MONOMER or MetaCyc_GHK6_763_MONOMER or MetaCyc_GHK6_1236_MONOMER or MetaCyc_GHK6_1570_MONOMER or MetaCyc_GHK6_2334_MONOMER or MetaCyc_GHK6_2627_MONOMER or MetaCyc_GHK6_3123_MONOMER or MetaCyc_GHK6_3131_MONOMER or MetaCyc_GHK6_3618_MONOMER or MetaCyc_GHK6_3876_MONOMER or MetaCyc_GHK6_4146_MONOMER or MetaCyc_GHK6_4693_MONOMER or MetaCyc_GHK6_5341_MONOMER or MetaCyc_GHK6_5550_MONOMER or MetaCyc_GHK6_5842_MONOMER or MetaCyc_GHK6_6073_MONOMER or MetaCyc_GHK6_6731_MONOMER or MetaCyc_GHK6_8344_MONOMER or MetaCyc_GHK6_8531_MONOMER

751. MNXR32942_i, EC 5.3.1.5
   aldehydo-D-xylose <-> D-xylulose  (intracellular)
   Genes: MetaCyc_GHK6_3898_MONOMER

752. MNXR5372_i, EC 2.7.1.17
   H(+) + D-xylulose 5-phosphate(2-) + ADP <-> ATP + D-xylulose  (intracellular)
   Genes: MetaCyc_GHK6_3897_MONOMER

753. MNXR48354_i, EC 5.4.99.12
   a tRNA pseudouridine38-40 <-> a tRNA uridine38-40  (intracellular)
   Genes: MetaCyc_GHK6_674_MONOMER or MetaCyc_GHK6_1818_MONOMER or MetaCyc_GHK6_6956_MONOMER

754. MNXR20475_i, EC 2.7.1.95
   H(+) + a kanamycin-3-phosphate + ADP <-> kanamycins + ATP  (intracellular)
   Genes: MetaCyc_GHK6_62_MONOMER or MetaCyc_GHK6_1534_MONOMER or MetaCyc_GHK6_2057_MONOMER or MetaCyc_GHK6_2138_MONOMER or MetaCyc_GHK6_2480_MONOMER or MetaCyc_GHK6_2783_MONOMER or MetaCyc_GHK6_3116_MONOMER or MetaCyc_GHK6_3127_MONOMER or MetaCyc_GHK6_4241_MONOMER or MetaCyc_GHK6_4283_MONOMER or MetaCyc_GHK6_5380_MONOMER or MetaCyc_GHK6_5540_MONOMER or MetaCyc_GHK6_6531_MONOMER or MetaCyc_GHK6_7533_MONOMER or MetaCyc_GHK6_7933_MONOMER or MetaCyc_GHK6_8406_MONOMER

755. MNXR62083_i, EC 2.4.2.2
   H(+) + pyrimidine nucleoside + phosphate <-> alpha-D-ribose 1-phosphate(2-) + pyrimidine nucleobase  (intracellular)
   Genes: MetaCyc_GHK6_8380_MONOMER

756. MNXR19297_i, EC 1.5.99.9
   H(+) + an oxidized factor F420 + 5,10-methylenetetrahydromethanopterin(3-) <-> a reduced cofactor F420 + 5,10-(methanylylidene)tetrahydromethanopterin(2-)  (intracellular)

757. ATP:1,6-anhydro-N-acetylmuramate 6-phosphotransferase (MNXR726_i), EC 2.7.1.170
   H2O + 1,6-anhydro-N-acetyl-beta-muramate + ATP <-> H(+) + N-acetyl-beta-muramate 6-phosphate + ADP  (intracellular)
   Genes: MetaCyc_GHK6_3701_MONOMER

758. MNXR62102_i, EC 2.5.1.17
   ATP + cob(I)yrinate a,c-diamide <-> adenosylcob(III)yrinate a,c-diamide + triphosphate(4-)  (intracellular)
   Genes: MetaCyc_GHK6_1463_MONOMER or MetaCyc_GHK6_6742_MONOMER

759. MNXR24206_i, EC 2.7.7.-
   an insertion sequence element IS30 <-> an insertion sequence IS30 with integrated transposon  (intracellular)
   Genes: MetaCyc_GHK6_9124_MONOMER or MetaCyc_GHK6_9257_MONOMER or MetaCyc_GHK6_199_MONOMER or MetaCyc_GHK6_200_MONOMER or MetaCyc_GHK6_214_MONOMER or MetaCyc_GHK6_1839_MONOMER or MetaCyc_GHK6_2307_MONOMER or MetaCyc_GHK6_2434_MONOMER or MetaCyc_GHK6_4530_MONOMER or MetaCyc_GHK6_5763_MONOMER or MetaCyc_GHK6_6157_MONOMER or MetaCyc_GHK6_6216_MONOMER or MetaCyc_GHK6_6306_MONOMER or MetaCyc_GHK6_6356_MONOMER or MetaCyc_GHK6_6361_MONOMER or MetaCyc_GHK6_6404_MONOMER or MetaCyc_GHK6_8305_MONOMER

760. MNXR20621_i, EC 1.11.1.7
   2 H2O + 2 a phenoxyl radical of a phenolic donor <-> a phenolic donor + hydrogen peroxide  (intracellular)
   Genes: MetaCyc_GHK6_3605_MONOMER

761. MNXR10991_i, EC 3.5.2.2
   H(+) + N-carbamoylglycine <-> hydantoin + H2O  (intracellular)
   Genes: MetaCyc_GHK6_9130_MONOMER or MetaCyc_GHK6_2264_MONOMER or MetaCyc_GHK6_4159_MONOMER or MetaCyc_GHK6_8275_MONOMER

762. MNXR20567_i, EC 2.7.1.59
   H(+) + N-acetyl-D-glucosamine 6-phosphate + ADP <-> N-acetyl-beta-D-glucosamine + ATP  (intracellular)
   Genes: MetaCyc_GHK6_8584_MONOMER

763. MNXR56429_i, EC 3.1.3.3
   H(+) + serine zwitterion + phosphate <-> H(+) + O-phosphonatooxyserine(2-) + H2O  (intracellular)
   Genes: MetaCyc_GHK6_6691_MONOMER

764. MNXR24228_i, EC 3.5.1.28
   GlcNAc-1,6-anhMurNAc-L-Ala-γ-D-Glu-DAP-D-Ala + H2O <-> N-acetyl-β-D-glucosamine(anhydrous)-N-acetylmuramate + L-alanyl-gamma-D-glutamyl-meso-diaminopimelate-D-alanine  (intracellular)
   Genes: MetaCyc_GHK6_9535_MONOMER or MetaCyc_GHK6_1348_MONOMER or MetaCyc_GHK6_1572_MONOMER or MetaCyc_GHK6_1612_MONOMER or MetaCyc_GHK6_5299_MONOMER or MetaCyc_GHK6_5541_MONOMER or MetaCyc_GHK6_7421_MONOMER or MetaCyc_GHK6_8246_MONOMER

765. MNXR21171_i, EC 3.1.3.25
   H2O + 1D-myo-inositol 2-acetamido-2-deoxy-alpha-D-glucopyranoside 3-phosphate(2-) <-> 1D-myo-inositol 2-acetamido-2-deoxy-alpha-D-glucopyranoside + phosphate  (intracellular)

766. MNXR9565_i, EC 1.14.11.34
   H(+) + H2O + guanidine + (S)-1-pyrroline-5-carboxylate <-> H(+) + N(omega)-hydroxyarginine  (intracellular)

767. MNXR2316_i, EC 6.3.3.2
   (6R)-5,10-methenyltetrahydrofolate + ADP + phosphate <-> (6S)-5-formyltetrahydrofolate(2-) + ATP  (intracellular)
   Genes: MetaCyc_GHK6_872_MONOMER or MetaCyc_GHK6_8198_MONOMER

768. MNXR63995_i
   actinorhodin intermediate <-> 2 Dihydrokalafungin  (intracellular)

769. 3-Hydroxy-2-methylpropanoyl-CoA hydrolase (MNXR5724_i), EC 3.1.2.4
   H(+) + CoA + 3-hydroxy-2-isobutyrate <-> 3-hydroxy-2-methylpropanoyl-CoA(4-) + H2O  (intracellular)
   Genes: MetaCyc_GHK6_5341_MONOMER

770. MNXR62029_i, EC 4.2.1.17
   H2O + methylacrylyl-CoA <-> 3-hydroxy-2-methylpropanoyl-CoA(4-)  (intracellular)
   Genes: MetaCyc_GHK6_748_MONOMER or MetaCyc_GHK6_763_MONOMER or MetaCyc_GHK6_1236_MONOMER or MetaCyc_GHK6_1570_MONOMER or MetaCyc_GHK6_2334_MONOMER or MetaCyc_GHK6_2627_MONOMER or MetaCyc_GHK6_3123_MONOMER or MetaCyc_GHK6_3131_MONOMER or MetaCyc_GHK6_3618_MONOMER or MetaCyc_GHK6_3876_MONOMER or MetaCyc_GHK6_4146_MONOMER or MetaCyc_GHK6_4693_MONOMER or MetaCyc_GHK6_5341_MONOMER or MetaCyc_GHK6_5550_MONOMER or MetaCyc_GHK6_5842_MONOMER or MetaCyc_GHK6_6073_MONOMER or MetaCyc_GHK6_6731_MONOMER or MetaCyc_GHK6_8344_MONOMER or MetaCyc_GHK6_8531_MONOMER

771. MNXR63993_i, EC 2.3.1.-
   octaketide <-> a (1'-hydroxy-3',5'-dioxo-2'-(3''-oxobutanoyl)cyclohexyl)-3,5-dioxohexanethioate-[PKS-acp]  (intracellular)

772. MNXR49336_i, EC 5.2.1.8
   peptidylproline (ω = 180) <-> peptidylproline (ω = 0)  (intracellular)
   Genes: MetaCyc_GHK6_17_MONOMER or MetaCyc_GHK6_2831_MONOMER or MetaCyc_GHK6_2940_MONOMER or MetaCyc_GHK6_6441_MONOMER or MetaCyc_GHK6_6442_MONOMER

773. MNXR63871_i
   ADP + single-stranded DNA + phosphate <-> a supercoiled duplex DNA + ATP  (intracellular)
   Genes: MetaCyc_GHK6_9321_MONOMER or MetaCyc_GHK6_1275_MONOMER or MetaCyc_GHK6_1276_MONOMER or MetaCyc_GHK6_1280_MONOMER or MetaCyc_GHK6_1700_MONOMER or MetaCyc_GHK6_1914_MONOMER or MetaCyc_GHK6_2501_MONOMER or MetaCyc_GHK6_2504_MONOMER or MetaCyc_GHK6_3472_MONOMER or MetaCyc_GHK6_5002_MONOMER or MetaCyc_GHK6_7841_MONOMER or MetaCyc_GHK6_8130_MONOMER or MetaCyc_GHK6_8483_MONOMER or MetaCyc_GHK6_8564_MONOMER or MetaCyc_GHK6_8566_MONOMER or MetaCyc_GHK6_8801_MONOMER or MetaCyc_GHK6_8806_MONOMER or MetaCyc_GHK6_9034_MONOMER

774. MNXR62578_i, EC 3.2.1.-
   maltotetraose <-> cellulose + H2O  (intracellular)
   Genes: MetaCyc_GHK6_5236_MONOMER

775. MNXR49662_i, EC 3.2.1.4
   cellodextrin <-> cellulose + H2O  (intracellular)
   Genes: MetaCyc_GHK6_609_MONOMER or MetaCyc_GHK6_1095_MONOMER or MetaCyc_GHK6_1337_MONOMER or MetaCyc_GHK6_1397_MONOMER or MetaCyc_GHK6_1575_MONOMER or MetaCyc_GHK6_1795_MONOMER or MetaCyc_GHK6_1799_MONOMER or MetaCyc_GHK6_1800_MONOMER or MetaCyc_GHK6_2173_MONOMER or MetaCyc_GHK6_2289_MONOMER or MetaCyc_GHK6_2526_MONOMER or MetaCyc_GHK6_2617_MONOMER or MetaCyc_GHK6_2672_MONOMER or MetaCyc_GHK6_2675_MONOMER or MetaCyc_GHK6_2720_MONOMER or MetaCyc_GHK6_2946_MONOMER or MetaCyc_GHK6_2969_MONOMER or MetaCyc_GHK6_2976_MONOMER or MetaCyc_GHK6_3034_MONOMER or MetaCyc_GHK6_3042_MONOMER or MetaCyc_GHK6_3043_MONOMER or MetaCyc_GHK6_3090_MONOMER or MetaCyc_GHK6_3093_MONOMER or MetaCyc_GHK6_3094_MONOMER or MetaCyc_GHK6_3203_MONOMER or MetaCyc_GHK6_3209_MONOMER or MetaCyc_GHK6_3425_MONOMER or MetaCyc_GHK6_3462_MONOMER or MetaCyc_GHK6_3465_MONOMER or MetaCyc_GHK6_3484_MONOMER or MetaCyc_GHK6_3508_MONOMER or MetaCyc_GHK6_3531_MONOMER or MetaCyc_GHK6_3663_MONOMER or MetaCyc_GHK6_3670_MONOMER or MetaCyc_GHK6_3680_MONOMER or MetaCyc_GHK6_3787_MONOMER or MetaCyc_GHK6_4069_MONOMER or MetaCyc_GHK6_4070_MONOMER or MetaCyc_GHK6_4088_MONOMER or MetaCyc_GHK6_4091_MONOMER or MetaCyc_GHK6_4175_MONOMER or MetaCyc_GHK6_4181_MONOMER or MetaCyc_GHK6_4182_MONOMER or MetaCyc_GHK6_4183_MONOMER or MetaCyc_GHK6_4330_MONOMER or MetaCyc_GHK6_4332_MONOMER or MetaCyc_GHK6_4338_MONOMER or MetaCyc_GHK6_4339_MONOMER or MetaCyc_GHK6_4340_MONOMER or MetaCyc_GHK6_4567_MONOMER or MetaCyc_GHK6_4609_MONOMER or MetaCyc_GHK6_4895_MONOMER or MetaCyc_GHK6_5000_MONOMER or MetaCyc_GHK6_5019_MONOMER or MetaCyc_GHK6_5074_MONOMER or MetaCyc_GHK6_5096_MONOMER or MetaCyc_GHK6_5097_MONOMER or MetaCyc_GHK6_5201_MONOMER or MetaCyc_GHK6_5235_MONOMER or MetaCyc_GHK6_5236_MONOMER or MetaCyc_GHK6_5283_MONOMER or MetaCyc_GHK6_5382_MONOMER or MetaCyc_GHK6_5495_MONOMER or MetaCyc_GHK6_5618_MONOMER or MetaCyc_GHK6_5752_MONOMER or MetaCyc_GHK6_5880_MONOMER or MetaCyc_GHK6_5897_MONOMER or MetaCyc_GHK6_5913_MONOMER or MetaCyc_GHK6_5924_MONOMER or MetaCyc_GHK6_5969_MONOMER or MetaCyc_GHK6_6065_MONOMER or MetaCyc_GHK6_6090_MONOMER or MetaCyc_GHK6_6153_MONOMER or MetaCyc_GHK6_7352_MONOMER or MetaCyc_GHK6_7477_MONOMER or MetaCyc_GHK6_7748_MONOMER or MetaCyc_GHK6_7759_MONOMER or MetaCyc_GHK6_7867_MONOMER or MetaCyc_GHK6_7882_MONOMER or MetaCyc_GHK6_7888_MONOMER or MetaCyc_GHK6_7912_MONOMER or MetaCyc_GHK6_7943_MONOMER or MetaCyc_GHK6_8119_MONOMER or MetaCyc_GHK6_8145_MONOMER or MetaCyc_GHK6_8434_MONOMER or MetaCyc_GHK6_8752_MONOMER or MetaCyc_GHK6_8767_MONOMER

776. beta-Lactamhydrolase (MNXR37040_i), EC 3.5.2.6
   beta-lactam + H2O <-> a substituted β-amino acid  (intracellular)
   Genes: MetaCyc_GHK6_731_MONOMER or MetaCyc_GHK6_896_MONOMER or MetaCyc_GHK6_983_MONOMER or MetaCyc_GHK6_1324_MONOMER or MetaCyc_GHK6_2054_MONOMER or MetaCyc_GHK6_2396_MONOMER or MetaCyc_GHK6_3871_MONOMER or MetaCyc_GHK6_4608_MONOMER or MetaCyc_GHK6_4979_MONOMER or MetaCyc_GHK6_4987_MONOMER or MetaCyc_GHK6_5254_MONOMER or MetaCyc_GHK6_5273_MONOMER or MetaCyc_GHK6_5275_MONOMER or MetaCyc_GHK6_5343_MONOMER or MetaCyc_GHK6_5496_MONOMER or MetaCyc_GHK6_5956_MONOMER or MetaCyc_GHK6_6058_MONOMER or MetaCyc_GHK6_6190_MONOMER or MetaCyc_GHK6_6285_MONOMER or MetaCyc_GHK6_6296_MONOMER or MetaCyc_GHK6_6297_MONOMER or MetaCyc_GHK6_7158_MONOMER or MetaCyc_GHK6_7249_MONOMER or MetaCyc_GHK6_7342_MONOMER or MetaCyc_GHK6_9012_MONOMER or MetaCyc_GHK6_9029_MONOMER

777. MNXR20666_i, EC 3.1.3.48
   H2O + a protein-L-tyrosine phosphate <-> a [protein]-L-tyrosine + phosphate  (intracellular)
   Genes: MetaCyc_GHK6_1447_MONOMER or MetaCyc_GHK6_2661_MONOMER or MetaCyc_GHK6_4731_MONOMER or MetaCyc_GHK6_7271_MONOMER or MetaCyc_GHK6_9019_MONOMER

778. MNXR19655_i, EC 3.1.22.4
   DNA combined with exogenous DNA to form a recombinational junction <-> resolution of recombinational junction formation of two intact strands  (intracellular)
   Genes: MetaCyc_GHK6_2822_MONOMER or MetaCyc_GHK6_2845_MONOMER

779. MNXR22310_i, EC 5.3.3.1
   cholest-4-en-3-one <-> cholest-5-en-3-one  (intracellular)
   Genes: MetaCyc_GHK6_2035_MONOMER

780. MNXR22368_i, EC 5.3.3.1
   3-oxo-24-ethyl-cholest-5-ene <-> 3-oxo-24-ethyl-cholest-4-ene  (intracellular)

781. MNXR63873_i, EC 2.7.7.-
   single-stranded DNA <-> a short RNA Segment  (intracellular)
   Genes: MetaCyc_GHK6_592_MONOMER or MetaCyc_GHK6_1720_MONOMER or MetaCyc_GHK6_7155_MONOMER or MetaCyc_GHK6_7443_MONOMER or MetaCyc_GHK6_8518_MONOMER or MetaCyc_GHK6_8834_MONOMER or MetaCyc_GHK6_8962_MONOMER or MetaCyc_GHK6_8972_MONOMER

782. MNXR61477_i, EC 3.8.1.10, 3.8.1.2
   H2O + an (S)-2-haloacid <-> (R)-2-hydroxyacid + halide  (intracellular)
   Genes: MetaCyc_GHK6_142_MONOMER or MetaCyc_GHK6_2561_MONOMER or MetaCyc_GHK6_8557_MONOMER or MetaCyc_GHK6_8938_MONOMER

783. MNXR20037_i, EC 5.3.3.14
   a cis-Δ3-decenoyl-[acp] <-> a trans-Δ2-decenoyl-[acp]  (intracellular)

784. MNXR61737_i, EC 3.2.2.17
   a DNA containing pyrimidine dimer + H2O <-> a DNA containing abasic site  (intracellular)
   Genes: MetaCyc_GHK6_2606_MONOMER

785. MNXR20028_i, EC 4.2.99.18
   a 3'-terminal unsaturated sugar + a 5'-phosphopolynucleotide <-> a DNA containing abasic site  (intracellular)
   Genes: MetaCyc_GHK6_1878_MONOMER or MetaCyc_GHK6_7729_MONOMER or MetaCyc_GHK6_8819_MONOMER

786. MNXR61689_i, EC 3.2.1.14
   H2O + chitin <-> chitodextrin  (intracellular)
   Genes: MetaCyc_GHK6_1523_MONOMER or MetaCyc_GHK6_5895_MONOMER

787. MNXR62644_i, EC 3.2.1.14
   H2O + chitodextrin <-> beta-D-GlcpNAc-(1->4)-beta-D-GlcpNAc-(1->4)-beta-D-GlcpNAc  (intracellular)
   Genes: MetaCyc_GHK6_1523_MONOMER or MetaCyc_GHK6_5895_MONOMER

788. MNXR62643_i, EC 3.2.1.14
   H2O + chitodextrin <-> N,N'-diacetylchitobiose  (intracellular)
   Genes: MetaCyc_GHK6_1523_MONOMER or MetaCyc_GHK6_5895_MONOMER

789. MNXR37580_i, EC 3.2.1.-
   H2O + chitin <-> N,N'-diacetylchitobiose  (intracellular)
   Genes: MetaCyc_GHK6_1523_MONOMER or MetaCyc_GHK6_5895_MONOMER

790. MNXR20822_i, EC 2.3.1.-
   a (R)-3-hydroxycerotoyl-[acp] <-> a trans-hexacos-2-enoyl-[acp] + H2O  (intracellular)

791. D-5-monosubstituted-hydantoin racemase (MNXR24014_i), EC 5.1.99.5
   a D-5-monosubstituted hydantoin <-> an L-5-monosubstituted hydantoin  (intracellular)
   Genes: MetaCyc_GHK6_4551_MONOMER or MetaCyc_GHK6_5585_MONOMER or MetaCyc_GHK6_7982_MONOMER or MetaCyc_GHK6_7983_MONOMER

792. MNXR62222_i
   H(+) + Cob(II)alamin + N-acetyl-phophinothricin tripeptide <-> N-acetyl-demethylphophinothricin tripeptide + methylcobalamin  (intracellular)

793. MNXR21052_i
   H2O + 1-carboxylatovinyl carboxylatophosphonate(3-) <-> 2-phosphono-formylglycerate  (intracellular)
   Genes: MetaCyc_GHK6_8322_MONOMER

794. MNXR21056_i
   H(+) + CMP + phosphate + 2-phosphono-formylglycerate <-> 3-phospho-D-glycerate + H2O + CMP-5'-phosphonoformate  (intracellular)

795. RXN-13908
   10-formyltetrahydrofolate-4a-carbinolamine: C20H21N7O8 <-> q-10-formyldihydrofolate: C20H19N7O7 + H2O  (intracellular)
   Genes: MetaCyc_GHK6_2370_MONOMER

796. MNXR63743_i
   L-5-benzyl-hydantoin <-> D-5-benzyl-hydantoin  (intracellular)
   Genes: MetaCyc_GHK6_4551_MONOMER or MetaCyc_GHK6_5585_MONOMER or MetaCyc_GHK6_7982_MONOMER or MetaCyc_GHK6_7983_MONOMER

797. MNXR22117_i, EC 3.2.1.23
   H2O + XLXG xyloglucan oligosaccharide <-> beta-D-galactose + XXXG xyloglucan oligosaccharide  (intracellular)
   Genes: MetaCyc_GHK6_3662_MONOMER or MetaCyc_GHK6_7949_MONOMER

798. MNXR8754_i, EC 5.1.3.3, 5.1.3.-
   beta-D-galactose <-> alpha-D-galactose  (intracellular)
   Genes: MetaCyc_GHK6_250_MONOMER or MetaCyc_GHK6_7363_MONOMER

799. MNXR20373_i, EC 2.7.1.6
   H(+) + alpha-D-galactose 1-phosphate(2-) + ADP <-> ATP + alpha-D-galactose  (intracellular)
   Genes: MetaCyc_GHK6_923_MONOMER

800. MNXR22118_i, EC 3.2.1.23
   2 H2O + XLLG xyloglucan oligosaccharide <-> 2 beta-D-galactose + XXXG xyloglucan oligosaccharide  (intracellular)
   Genes: MetaCyc_GHK6_3662_MONOMER or MetaCyc_GHK6_7949_MONOMER

801. MNXR61892_i, EC 3.2.1.108, 3.2.1.23
   H2O + alpha-lactose <-> beta-D-glucose + beta-D-galactose  (intracellular)
   Genes: MetaCyc_GHK6_3662_MONOMER or MetaCyc_GHK6_7949_MONOMER

802. 3-Ketolactose galactohydrolase (MNXR59713_i), EC 3.2.1.23
   H2O + 3'-ketolactose <-> beta-D-glucose + 3-keto-beta-D-galactose  (intracellular)
   Genes: MetaCyc_GHK6_3662_MONOMER or MetaCyc_GHK6_7949_MONOMER

803. MNXR22116_i, EC 3.2.1.23
   H2O + XXLG xyloglucan oligosaccharide <-> beta-D-galactose + XXXG xyloglucan oligosaccharide  (intracellular)
   Genes: MetaCyc_GHK6_3662_MONOMER or MetaCyc_GHK6_7949_MONOMER

804. MNXR61701_i, EC 3.2.1.23
   H2O + a beta-D-galactoside <-> beta-D-galactose + a non galactosylated galactose acceptor  (intracellular)
   Genes: MetaCyc_GHK6_3662_MONOMER or MetaCyc_GHK6_7949_MONOMER

805. MNXR63914_i, EC 3.2.1.-
   alpha-lactose <-> beta-(1->6)-galactobiose  (intracellular)
   Genes: MetaCyc_GHK6_3662_MONOMER or MetaCyc_GHK6_7949_MONOMER

806. MNXR49853_i, EC 3.4.-.-
   H2O + peptidoglycan D-alanyl-DAP crosslink <-> peptidoglycan tetrapeptide, glycan chain 1 + peptidoglycan tetrapeptide, glycan chain 2  (intracellular)
   Genes: MetaCyc_GHK6_5696_MONOMER or MetaCyc_GHK6_8146_MONOMER or MetaCyc_GHK6_8728_MONOMER

807. aryl-sulfate sulfohydrolase (MNXR59230_i), EC 3.1.6.1
   H(+) + phenol + sulfate <-> aryl sulfate + H2O  (intracellular)
   Genes: MetaCyc_GHK6_4316_MONOMER or MetaCyc_GHK6_4643_MONOMER or MetaCyc_GHK6_5095_MONOMER or MetaCyc_GHK6_5719_MONOMER

808. MNXR63918_i, EC 3.1.2.-
   H2O + 3-trans,5-cis-tetradecadienoyl-CoA <-> H(+) + CoA + 3-trans,5-cis-tetradecadienoate  (intracellular)
   Genes: MetaCyc_GHK6_3912_MONOMER or MetaCyc_GHK6_5835_MONOMER or MetaCyc_GHK6_7902_MONOMER

809. MNXR24544_i, EC 2.3.1.-
   a (R)-3-hydroxylignoceroyl-[acp] <-> a trans-tetracos-2-enoyl-[acp] + H2O  (intracellular)

810. MNXR24494_i, EC 2.3.1.-
   a (R)-3-hydroxyarachidoyl-[acp] <-> a trans-eicos-2-enoyl-[acp] + H2O  (intracellular)

811. MNXR22021_i, EC 3.1.1.1
   H2O + salicyl-6-hydroxy-2-cyclohexene-on-oyl <-> H(+) + salicyl alcohol + 6-hydroxy-2-cyclohexen-one-carboxylate  (intracellular)
   Genes: MetaCyc_GHK6_378_MONOMER or MetaCyc_GHK6_3036_MONOMER or MetaCyc_GHK6_5143_MONOMER or MetaCyc_GHK6_6385_MONOMER or MetaCyc_GHK6_7850_MONOMER

812. MNXR22022_i, EC 3.1.1.1
   H2O + benzyl-6-hydroxy-2-cyclohexene-on-oyl <-> H(+) + benzyl alcohol + 6-hydroxy-2-cyclohexen-one-carboxylate  (intracellular)
   Genes: MetaCyc_GHK6_378_MONOMER or MetaCyc_GHK6_3036_MONOMER or MetaCyc_GHK6_5143_MONOMER or MetaCyc_GHK6_6385_MONOMER or MetaCyc_GHK6_7850_MONOMER

813. MNXR62226_i, EC 4.1.2.25
   glycolaldehyde + 2-amino-6-(hydroxymethyl)-7,8-dihydropteridin-4-ol <-> 7,8-dihydromonapterin  (intracellular)
   Genes: MetaCyc_GHK6_8720_MONOMER

814. D-ribose pyranase (MNXR17944_i), EC 5.-.-.-, 5.4.99.-, 5.5.1.n1
   beta-D-ribopyranose <-> beta-D-ribose  (intracellular)
   Genes: MetaCyc_GHK6_7846_MONOMER

815. RXN-14026
   CMP + H2O <-> cytidine + phosphate  (intracellular)
   Genes: MetaCyc_GHK6_6890_MONOMER or MetaCyc_GHK6_8683_MONOMER

816. MNXR61838_i, EC 5.99.1.3
   ATP + double-stranded DNA <-> a negatively supercoiled DNA + ADP + phosphate  (intracellular)
   Genes: MetaCyc_GHK6_6_MONOMER or MetaCyc_GHK6_7_MONOMER or MetaCyc_GHK6_1942_MONOMER

817. MNXR20040_i, EC 5.99.1.2
   a negatively supercoiled DNA <-> a relaxed DNA  (intracellular)
   Genes: MetaCyc_GHK6_1942_MONOMER or MetaCyc_GHK6_8794_MONOMER

818. Aliphatic amide hydro-lyase (MNXR35772_i), EC 4.2.1.84
   H2O + a nitrile <-> fatty amide  (intracellular)
   Genes: MetaCyc_GHK6_5365_MONOMER or MetaCyc_GHK6_5366_MONOMER

819. MNXR11688_i, EC 4.2.1.84
   H2O + 3-cyanopyridine <-> nicotinamide  (intracellular)
   Genes: MetaCyc_GHK6_5365_MONOMER or MetaCyc_GHK6_5366_MONOMER

820. MNXR21289_i
   2-amino-4-[5-(2-amino-2-carboxylatoethyl)-2-hydroxyphenyl]pentanedioate <-> 6-(2-amino-2-carboxylatoethyl)-1,2,3,4-tetrahydroquinoline-2,4-dicarboxylate + H2O  (intracellular)

821. MNXR37375_i
   a cleaved PqqA peptide C-terminus + a cleaved PqqA peptide N-terminus + 2-amino-4-[5-(2-amino-2-carboxylatoethyl)-2-hydroxyphenyl]pentanedioate + tripeptide <-> a PqqA peptide with linked Glu-Tyr residues + 4 H2O  (intracellular)

822. MNXR21286_i
   a PqqA peptide <-> a PqqA peptide with linked Glu-Tyr residues  (intracellular)

823. MNXR9339_i, EC 3.1.3.73
   H2O + adenosylcobalamin 5'-phosphate <-> adenosylcobalamin + phosphate  (intracellular)

824. MNXR24139_i, EC 3.2.2.23
   an AP(apurinic or apyrimidinic) site created by glycosylic bond cleavage <-> a damaged DNA (purine or pyrimidine)  (intracellular)
   Genes: MetaCyc_GHK6_1707_MONOMER

825. MNXR21845_i, EC 5.3.1.-
   an NDP-2,6-dideoxy-D-threo-4-hexulose <-> an NDP-2,6-dideoxy-L-erythro-4-hexulose  (intracellular)
   Genes: MetaCyc_GHK6_3596_MONOMER

826. MNXR36895_i, EC 3.2.1.36
   H2O + hyaluronate <-> hyaluronate β1,4 oligosaccharide  (intracellular)
   Genes: MetaCyc_GHK6_4998_MONOMER or MetaCyc_GHK6_7751_MONOMER

827. MNXR37434_i, EC 3.2.1.35
   H2O + chondroitin sulfate <-> chondroitin sulfate disaccharide  (intracellular)
   Genes: MetaCyc_GHK6_4998_MONOMER or MetaCyc_GHK6_7751_MONOMER

828. MNXR37433_i, EC 3.2.1.35
   H2O + dermatan sulfate <-> dermatan sulfate disaccharide  (intracellular)
   Genes: MetaCyc_GHK6_4998_MONOMER or MetaCyc_GHK6_7751_MONOMER

829. MNXR36894_i, EC 3.2.1.35
   H2O + hyaluronate <-> hyaluronate  (intracellular)
   Genes: MetaCyc_GHK6_4998_MONOMER or MetaCyc_GHK6_7751_MONOMER

830. MNXR62032_i, EC 5.1.99.1
   (S)-methylmalonyl-CoA <-> (R)-methylmalonyl-CoA  (intracellular)
   Genes: MetaCyc_GHK6_1479_MONOMER

831. MNXR24138_i, EC 4.2.99.18
   a DNA containing a apyrimidinic site <-> a damaged DNA pyrimidine  (intracellular)
   Genes: MetaCyc_GHK6_1878_MONOMER or MetaCyc_GHK6_7729_MONOMER

832. MNXR24216_i, EC 3.2.2.20
   3-methyladenine + a DNA containing a purinic site <-> a DNA with alkylated adenine + H2O  (intracellular)
   Genes: MetaCyc_GHK6_1235_MONOMER

833. RXN-14006
   S-methyl-5-thio-D-ribulose 1-phosphate(2-) <-> 1-methylthio-xylulose 5-phosphate: C6H11O7PS  (intracellular)

834. MNXR20312_i
   a protein with oxidized disulfide bonds <-> a protein with reduced sulfide groups  (intracellular)
   Genes: MetaCyc_GHK6_2793_MONOMER or MetaCyc_GHK6_4498_MONOMER or MetaCyc_GHK6_7999_MONOMER or MetaCyc_GHK6_8615_MONOMER

835. MNXR61727_i, EC 3.2.1.8
   H2O + a (1→4)-β-D-xylan <-> xylotetraose  (intracellular)
   Genes: MetaCyc_GHK6_3034_MONOMER

836. MNXR61705_i, EC 3.2.1.37
   H2O + xylotetraose <-> beta-D-xylose  (intracellular)
   Genes: MetaCyc_GHK6_6561_MONOMER

837. MNXR24324_i, EC 3.1.13.1
   AMP + RNase II substrate with no poly-A tail <-> RNase II poly-A substrate mRNA  (intracellular)
   Genes: MetaCyc_GHK6_7645_MONOMER

838. MNXR62606_i, EC 3.1.1.29
   H2O + Asn-tRNA(Asn) <-> 2 H(+) + L-asparagine zwitterion + tRNA(Asn)  (intracellular)
   Genes: MetaCyc_GHK6_939_MONOMER

839. MNXR61873_i, EC 3.1.1.29
   H2O + N-substituted aminoacyl-tRNA <-> an N-substituted amino acid + polynucleotide  (intracellular)
   Genes: MetaCyc_GHK6_939_MONOMER

840. BIOMASS_REACTION
   glycine + L-tyrosine zwitterion + L-aspartate(1-) + L-lysinium(1+) + L-threonine zwitterion + L-isoleucine zwitterion + L-leucine zwitterion + L-valine zwitterion + L-argininium(1+) + L-asparagine zwitterion + glutamate(1-) + L-glutamine zwitterion + L-proline + L-histidine zwitterion + L-alanine zwitterion + L-serine + L-cysteine zwitterion + L-methionine zwitterion + L-phenylalanine + L-tryptophan zwitterion + AMP + GMP(3-) + CMP + UMP(2-) + dAMP + dGMP(2-) + dCMP(2-) + dTMP + glycogen + ATP -> ADP + phosphate + biomass  (biomass)

841. MNXR22498_i, EC 3.2.1.15
   H2O + a homogalacturonan <-> a homogalacturonan  (intracellular)
   Genes: MetaCyc_GHK6_4599_MONOMER

842. MNXR63593_i, EC 1.11.1.7
   hydrogen peroxide + 2 Betanidin <-> betanidin quinone + 2 H2O + Betanidin  (intracellular)
   Genes: MetaCyc_GHK6_3605_MONOMER

843. MNXR24798_i, EC 2.7.8.12
   a prenyl-P-P-GlcNAc-ManNAc-P-Gro-(P-Gro)n + CDP-glycerol(2-) <-> a prenyl-P-P-GlcNAc-ManNAc-P-Gro-(P-Gro)n + CMP  (intracellular)
   Genes: MetaCyc_GHK6_8195_MONOMER or MetaCyc_GHK6_8206_MONOMER

844. MNXR62024_i, EC 1.3.8.-
   H(+) + isobutyryl-CoA + FAD <-> H(+) + FADH2 + methylacrylyl-CoA  (intracellular)
   Genes: MetaCyc_GHK6_3122_MONOMER

845. MNXR20651_i, EC 2.7.4.1
   ATP + long chain polyphosphate <-> long chain polyphosphate + ADP  (intracellular)
   Genes: MetaCyc_GHK6_5726_MONOMER or MetaCyc_GHK6_8680_MONOMER